AGORA2 Streptococcus infantis SK970: Propanoate metabolism
Organism: Streptococcus infantis SK970
6 reactions and 9 genes.

- ATP + proton + Isobutyrate, 2-Methylpropanoate ⇌ 2-Methylpropanoyl phosphate + ADP in the cytosol. ATP:branched-chain-fatty-acid 1-phosphotransferase, encoded by WP_006155337.1.
- Coenzyme A + 3-oxopropanoate + Nicotinamide adenine dinucleotide phosphate ⇌ proton + Malonyl-CoA + Nicotinamide adenine dinucleotide phosphate - reduced in the cytosol. 3-Oxopropanoate:NADP+ oxidoreductase (decarboxylating, CoA-acetylating), encoded by WP_006154196.1 or HMPREF9954_RS07225.
- Malonyl-CoA + Pyruvate ⇌ Acetyl-CoA + Oxaloacetate in the cytosol. Malonyl CoA pyruvate carboxytransferase, encoded by WP_006153706.1 or HMPREF9954_RS05280.
- (S)-methylmalonyl-CoA(5-) + Pyruvate ⇌ Oxaloacetate + Propanoyl-CoA in the cytosol. S 2 Methyl 3 oxopropanoyl CoA pyruvate carboxyltransferase, encoded by HMPREF9954_RS05280 or WP_006153706.1.
- hydrogenphosphate + Propanoyl-CoA → Coenzyme A + Propanoyl phosphate in the cytosol. Phosphate acetyltransferase (EC 2.3.1.8), encoded by HMPREF9954_RS06725 or WP_006154284.1.
- ADP + Propanoyl phosphate ⇌ ATP + Propionate in the cytosol. Propionate kinase (EC 2.7.2.1), encoded by HMPREF9954_RS09110 or WP_006154670.1.

Genes: WP_006155337.1, WP_006153706.1, HMPREF9954_RS05280, WP_006154196.1, HMPREF9954_RS07225, HMPREF9954_RS09110, WP_006154670.1, HMPREF9954_RS06725, WP_006154284.1